One subsystem of GCA_900475675.1 (dienerlab/2026_strain_course), a genome-scale metabolic model of an organism or community that the file does not name: 4 reactions and 3 genes.

reaction | equation | compartment | EC | gene rule | PMID
10-Formyltetrahydrofolate:L-glutamate ligase (ADP-forming) | ATP + L-Glutamate + 10-Formyltetrahydrofolate => Phosphate + H+ + ADP + 10-Formyl-THF-L-glutamate | cytosol | 6.3.2.12 | LS483403_1_1037 or LS483403_1_935 | -
2-amino-4-hydroxy-6-hydroxymethyl-7,8-dihydropteridine:4-aminobenzoate 2-amino-4-hydroxydihydropteridine-6-methenyltransferase | ABEE + 6-hydroxymethyl dihydropterin => H2O + Dihydropteroate | cytosol | 2.5.1.15 | LS483403_1_933 | -
7,8-dihydropteroate:L-glutamate ligase (ADP-forming) | ATP + L-Glutamate + Dihydropteroate => Phosphate + H+ + ADP + Dihydrofolate | cytosol | 6.3.2.12 | LS483403_1_1037 or LS483403_1_935 | -
2-amino-4-hydroxy-6-hydroxymethyl-7,8-dihydropteridine-diphosphate:4-aminobenzoate 2-amino-4-hydroxydihydropteridine-6-methenyltransferase | ABEE + 2-Amino-4-hydroxy-6-hydroxymethyl-7-8-dihydropteridinediphosphate => PPi + H+ + Dihydropteroate | cytosol | 2.5.1.15 | LS483403_1_933 | -

Subsystem: tetrahydrofolate biosynthesis II